TRANSPORT, EXTRACELLULAR in an organism or community that the file does not name (part 2 of 6)
Subsystem of reduced_model_S20 (LewisLabUCSD/iCHO3K), a genome-scale metabolic model of an organism or community that the file does not name. It holds 885 reactions and 192 genes.

reaction | equation | compartment | EC | gene rule | PMID
L-lactate reversible transport via proton symport | H+ [extracellular space] + (s)-lactate [extracellular space] ⇌ H+ [cytosol] + (s)-lactate [cytosol] | several | - | Slc16a7 or Slc16a8 or Slc16a1 or Slc16a3 or Bsg | -
Major Facilitator(MFS) TCDB:2.A.1.13.1 | (s)-lactate [cytosol] + pyruvate [extracellular space] ⇌ pyruvate [cytosol] + (s)-lactate [extracellular space] | several | - | Slc16a1 | -
Lactate/retinoate extracellular transport | (s)-lactate [extracellular space] + retinoate [cytosol] ⇌ (s)-lactate [cytosol] + retinoate [extracellular space] | several | - | Slc16a1 | -
transport of ubiquinol into lymph | ubiquinol-10 [cytosol] ⇌ ubiquinol-10 [extracellular space] | several | - | - | -
Organic anion transporter 5 Utilized transport | prostaglandin e3 [extracellular space] ⇌ prostaglandin e3 [cytosol] | several | - | LOC100758921 | -
ribose transport via diffusion | d-ribose [extracellular space] ⇌ d-ribose [cytosol] | several | - | - | -
Export Mediated by ATP Binding Cassette (ABC) Transporters | atp c10h12n5o13p3 [cytosol] + h2o [cytosol] + sphingosine 1-phosphate [cytosol] → H+ [cytosol] + phosphate [cytosol] + adp c10h12n5o10p2 [cytosol] + sphingosine 1-phosphate [extracellular space] | several | - | Abcc1 or Abca1 | -
sphingosine-1-phosphate transport | sphingosine 1-phosphate [cytosol] ⇌ sphingosine 1-phosphate [extracellular space] | several | - | Spns1 or Spns2 or Spns3 | -
SameRxns050 | hypothiocyanite [cytosol] ⇌ hypothiocyanite [extracellular space] | several | - | - | -
SameRxns069 | hypochlorous acid [cytosol] ⇌ hypochlorous acid [extracellular space] | several | - | - | -
SameRxns117 | alloxan [cytosol] ⇌ alloxan [extracellular space] | several | - | - | -
D-tagatose uptake via diffusion | d-tagatose [extracellular space] → d-tagatose [cytosol] | several | - | - | -
Transport of 7Z, 10Z-Hexadecadienoic Acid into Extracellular Space | atp c10h12n5o13p3 [cytosol] + h2o [cytosol] + 7z,10z-hexadecadienoic acid [cytosol] → H+ [cytosol] + phosphate [cytosol] + adp c10h12n5o10p2 [cytosol] + 7z,10z-hexadecadienoic acid [extracellular space] | several | - | - | -
thymidine transport in via sodium symport | sodium [extracellular space] + thymidine c10h14n2o5 [extracellular space] → sodium [cytosol] + thymidine c10h14n2o5 [cytosol] | several | - | LOC100751684 or Slc28a2 or LOC100758335 | -
thymd transport | thymidine c10h14n2o5 [extracellular space] ⇌ thymidine c10h14n2o5 [cytosol] | several | - | Slc29a2 or LOC100754792 | -
Thiamine transport in via proton antiport | H+ [cytosol] + thiamin [extracellular space] ⇌ H+ [extracellular space] + thiamin [cytosol] | several | - | LOC100757463 or Slc19a2 | -
thymine reversible transport via facilated diffusion | thymine c5h6n2o2 [extracellular space] ⇌ thymine c5h6n2o2 [cytosol] | several | - | Slc29a2 or LOC100754792 | -
T4 transport via bicarbonate countertransport | bicarbonate [cytosol] + l-thyroxine [extracellular space] ⇌ bicarbonate [extracellular space] + l-thyroxine [cytosol] | several | - | LOC100771487 or LOC100771780 or Slco1b3 or Slco1c1 or Slco2b1 or Slco4a1 | -
Cholic acid 3-sulfate transport via bicarbonate countertransport | bicarbonate [cytosol] + cholic acid 3-sulfate [extracellular space] ⇌ bicarbonate [extracellular space] + cholic acid 3-sulfate [cytosol] | several | - | Slco1b3 | -
Cholic acid 3-sulfate ABC bile acid transporter | atp c10h12n5o13p3 [cytosol] + h2o [cytosol] + cholic acid 3-sulfate [cytosol] → H+ [cytosol] + phosphate [cytosol] + adp c10h12n5o10p2 [cytosol] + cholic acid 3-sulfate [extracellular space] | several | - | Abcc3 or Abcc4 or Abcc2 or Abcg2 | -
Deoxycholic acid 3-sulfate transport via bicarbonate countertransport | bicarbonate [cytosol] + deoxycholic acid 3-sulfate [extracellular space] ⇌ bicarbonate [extracellular space] + deoxycholic acid 3-sulfate [cytosol] | several | - | Slco1b3 | -
Deoxycholic acid 3-sulfate ABC bile acid transporter | atp c10h12n5o13p3 [cytosol] + h2o [cytosol] + deoxycholic acid 3-sulfate [cytosol] → H+ [cytosol] + phosphate [cytosol] + adp c10h12n5o10p2 [cytosol] + deoxycholic acid 3-sulfate [extracellular space] | several | - | Abcc3 or Abcc4 or Abcc2 or Abcg2 | -
estradiol glucuronide transport via bicarbonate countertransport | bicarbonate [cytosol] + 17beta-estradiol 3-glucosiduronic acid [extracellular space] ⇌ bicarbonate [extracellular space] + 17beta-estradiol 3-glucosiduronic acid [cytosol] | several | - | Slco1b3 or Slco4a1 or Slco1c1 | -
17-beta-D-glucuronide transport (ATP-dependent) | atp c10h12n5o13p3 [cytosol] + h2o [cytosol] + 17beta-estradiol 3-glucosiduronic acid [cytosol] → H+ [cytosol] + phosphate [cytosol] + adp c10h12n5o10p2 [cytosol] + 17beta-estradiol 3-glucosiduronic acid [extracellular space] | several | - | Abcc4 or Abcc1 or Abcc2 or Abcc3 | -
estrone 3-sulfate transport via bicarbonate countertransport | bicarbonate [cytosol] + estrone 3-sulfate [extracellular space] ⇌ bicarbonate [extracellular space] + estrone 3-sulfate [cytosol] | several | - | LOC100771487 or Slco1b3 or LOC100771780 or Slco4c1 or Slco2b1 or Slco1c1 or Slco3a1 or Slco4a1 | -
Estrone sulfate compound transport | atp c10h12n5o13p3 [cytosol] + h2o [cytosol] + estrone 3-sulfate [cytosol] → H+ [cytosol] + phosphate [cytosol] + adp c10h12n5o10p2 [cytosol] + estrone 3-sulfate [extracellular space] | several | - | LOC100773221 | -
Glycocholic acid 3-sulfate transport via bicarbonate countertransport | bicarbonate [cytosol] + glycocholic acid 3-sulfate [extracellular space] ⇌ bicarbonate [extracellular space] + glycocholic acid 3-sulfate [cytosol] | several | - | Slco1b3 | -
Glycocholic acid 3-sulfate ABC bile acid transporter | atp c10h12n5o13p3 [cytosol] + h2o [cytosol] + glycocholic acid 3-sulfate [cytosol] → H+ [cytosol] + phosphate [cytosol] + adp c10h12n5o10p2 [cytosol] + glycocholic acid 3-sulfate [extracellular space] | several | - | Abcc3 or Abcc4 or Abcc2 or Abcg2 | -
Glycochenodeoxycholic acid 3-sulfate via bicarbonate countertransport | bicarbonate [cytosol] + glycochenodeoxycholic acid 3-sulfate [extracellular space] ⇌ bicarbonate [extracellular space] + glycochenodeoxycholic acid 3-sulfate [cytosol] | several | - | Slco1b3 | -
Glycochenodeoxycholic acid 3-sulfate ABC bile acid transporter | atp c10h12n5o13p3 [cytosol] + h2o [cytosol] + glycochenodeoxycholic acid 3-sulfate [cytosol] → H+ [cytosol] + phosphate [cytosol] + adp c10h12n5o10p2 [cytosol] + glycochenodeoxycholic acid 3-sulfate [extracellular space] | several | - | Abcc3 or Abcc4 or Abcc2 or Abcg2 | -
Glycodeoxycholic acid 3-sulfate via bicarbonate countertransport | bicarbonate [cytosol] + glycodeoxycholic acid 3-sulfate [extracellular space] ⇌ bicarbonate [extracellular space] + glycodeoxycholic acid 3-sulfate [cytosol] | several | - | Slco1b3 | -
Glycodeoxycholic acid 3-sulfate ABC bile acid transporter | atp c10h12n5o13p3 [cytosol] + h2o [cytosol] + glycodeoxycholic acid 3-sulfate [cytosol] → H+ [cytosol] + phosphate [cytosol] + adp c10h12n5o10p2 [cytosol] + glycodeoxycholic acid 3-sulfate [extracellular space] | several | - | Abcc3 or Abcc4 or Abcc2 or Abcg2 | -
Glycoursodeoxycholic acid 3-sulfate via bicarbonate countertransport | bicarbonate [cytosol] + glycoursodeoxycholic acid 3-sulfate [extracellular space] ⇌ bicarbonate [extracellular space] + glycoursodeoxycholic acid 3-sulfate [cytosol] | several | - | Slco1b3 | -
Glycoursodeoxycholic acid 3-sulfate ABC bile acid transporter | atp c10h12n5o13p3 [cytosol] + h2o [cytosol] + glycoursodeoxycholic acid 3-sulfate [cytosol] → H+ [cytosol] + phosphate [cytosol] + adp c10h12n5o10p2 [cytosol] + glycoursodeoxycholic acid 3-sulfate [extracellular space] | several | - | Abcc3 or Abcc4 or Abcc2 or Abcg2 | -
Lithocholic acid 3-sulfate transport via bicarbonate countertransport | bicarbonate [cytosol] + lithocholic acid 3-sulfate [extracellular space] ⇌ bicarbonate [extracellular space] + lithocholic acid 3-sulfate [cytosol] | several | - | Slco1b3 | -
prostaglandin transport via bicarbonate countertransport | bicarbonate [cytosol] + prostaglandin e1 [extracellular space] ⇌ bicarbonate [extracellular space] + prostaglandin e1 [cytosol] | several | - | Slco3a1 or Slco2a1 | -
prostaglandin transport via bicarbonate countertransport | bicarbonate [cytosol] + prostaglandin e2 [extracellular space] ⇌ bicarbonate [extracellular space] + prostaglandin e2 [cytosol] | several | - | LOC100771487 or LOC100771780 or Slco1b3 or Slco4a1 or Slco2b1 or Slco3a1 or Slco2a1 | -
Taurocholic acid 3-sulfate transport via bicarbonate countertransport | bicarbonate [cytosol] + taurocholic acid 3-sulfate [extracellular space] ⇌ bicarbonate [extracellular space] + taurocholic acid 3-sulfate [cytosol] | several | - | Slco1b3 | -
Taurochenodeoxycholic acid 3-sulfate transport via bicarbonate countertransport | bicarbonate [cytosol] + taurochenodeoxycholic acid 3-sulfate [extracellular space] ⇌ bicarbonate [extracellular space] + taurochenodeoxycholic acid 3-sulfate [cytosol] | several | - | Slco1b3 | -
taurocholate transport via bicarbonate countertransport | bicarbonate [cytosol] + taurocholic acid c26h45no7s [extracellular space] ⇌ bicarbonate [extracellular space] + taurocholic acid c26h45no7s [cytosol] | several | - | LOC100771487 or LOC100771780 or Slco1b3 or Slco2b1 or Slco4a1 | -
Taurodeoxycholic acid 3-sulfate transport via bicarbonate countertransport | bicarbonate [cytosol] + taurodeoxycholic acid 3-sulfate [extracellular space] ⇌ bicarbonate [extracellular space] + taurodeoxycholic acid 3-sulfate [cytosol] | several | - | Slco1b3 | -
T3 transport via bicarbonate countertransport | bicarbonate [cytosol] + triiodothyronine [extracellular space] ⇌ bicarbonate [extracellular space] + triiodothyronine [cytosol] | several | - | LOC100771487 or LOC100771780 or Slco1b3 or Slco4a1 or Slco4c1 or Slco1c1 | -
Tauroursodeoxycholic acid 3-sulfate transport via bicarbonate countertransport | bicarbonate [cytosol] + tauroursodeoxycholic acid 3-sulfate [extracellular space] ⇌ bicarbonate [extracellular space] + tauroursodeoxycholic acid 3-sulfate [cytosol] | several | - | Slco1b3 | -
Ursodeoxycholic acid 3-sulfate transport via bicarbonate countertransport | bicarbonate [cytosol] + ursodeoxycholic acid 3-sulfate [extracellular space] ⇌ bicarbonate [extracellular space] + ursodeoxycholic acid 3-sulfate [cytosol] | several | - | Slco1b3 | -
Resistance-Nodulation-Cell Division (RND) TCDB:2.A.60.1.14 | bicarbonate [cytosol] + glutathionyl-leuc4 [cytosol] + ursodeoxycholate [extracellular space] ⇌ bicarbonate [extracellular space] + glutathionyl-leuc4 [extracellular space] + ursodeoxycholate [cytosol] | several | - | LOC100771780 | -
Transport of Bile Acid, Ursodeoxycholate, Active Transport | atp c10h12n5o13p3 [cytosol] + h2o [cytosol] + ursodeoxycholate [cytosol] → H+ [cytosol] + phosphate [cytosol] + adp c10h12n5o10p2 [cytosol] + ursodeoxycholate [extracellular space] | several | - | Abcc3 or Abcb11 or Abcc2 or Abcc4 | -
Ursodeoxycholic acid transport via sodium cotransport | 2 sodium [extracellular space] + ursodeoxycholate [extracellular space] → 2 sodium [cytosol] + ursodeoxycholate [cytosol] | several | - | Slc10a1 or Slc10a2 | -
Resistance-Nodulation-Cell Division (RND) TCDB:2.A.60.1.14 | bicarbonate [cytosol] + ursodeoxycholate [extracellular space] + s-glutathionyl-2-4-dinitrobenzene [cytosol] ⇌ bicarbonate [extracellular space] + ursodeoxycholate [cytosol] + s-glutathionyl-2-4-dinitrobenzene [extracellular space] | several | - | LOC100771780 | -
Resistance-Nodulation-Cell Division (RND) TCDB:2.A.60.1.14 | bicarbonate [cytosol] + s-glutathionyl-ethacrynic-acid [cytosol] + ursodeoxycholate [extracellular space] ⇌ bicarbonate [extracellular space] + s-glutathionyl-ethacrynic-acid [extracellular space] + ursodeoxycholate [cytosol] | several | - | LOC100771780 | -
Ursodeoxycholic acid 3-sulfate ABC bile acid transporter | atp c10h12n5o13p3 [cytosol] + h2o [cytosol] + ursodeoxycholic acid 3-sulfate [cytosol] → H+ [cytosol] + phosphate [cytosol] + adp c10h12n5o10p2 [cytosol] + ursodeoxycholic acid 3-sulfate [extracellular space] | several | - | Abcc3 or Abcc4 or Abcc2 or Abcg2 | -
Tauroursodeoxycholic acid 3-sulfate ABC bile acid transporter | atp c10h12n5o13p3 [cytosol] + h2o [cytosol] + tauroursodeoxycholic acid 3-sulfate [cytosol] → H+ [cytosol] + phosphate [cytosol] + adp c10h12n5o10p2 [cytosol] + tauroursodeoxycholic acid 3-sulfate [extracellular space] | several | - | Abcc3 or Abcc4 or Abcc2 or Abcg2 | -
Taurodeoxycholic acid 3-sulfate ABC bile acid transporter | atp c10h12n5o13p3 [cytosol] + h2o [cytosol] + taurodeoxycholic acid 3-sulfate [cytosol] → H+ [cytosol] + phosphate [cytosol] + adp c10h12n5o10p2 [cytosol] + taurodeoxycholic acid 3-sulfate [extracellular space] | several | - | Abcc3 or Abcc4 or Abcc2 or Abcg2 | -
Taurochenodeoxycholic acid 3-sulfate ABC bile acid transporter | atp c10h12n5o13p3 [cytosol] + h2o [cytosol] + taurochenodeoxycholic acid 3-sulfate [cytosol] → H+ [cytosol] + phosphate [cytosol] + adp c10h12n5o10p2 [cytosol] + taurochenodeoxycholic acid 3-sulfate [extracellular space] | several | - | Abcc3 or Abcc4 or Abcc2 or Abcg2 | -
Taurocholic acid 3-sulfate ABC bile acid transporter | atp c10h12n5o13p3 [cytosol] + h2o [cytosol] + taurocholic acid 3-sulfate [cytosol] → H+ [cytosol] + phosphate [cytosol] + adp c10h12n5o10p2 [cytosol] + taurocholic acid 3-sulfate [extracellular space] | several | - | Abcc3 or Abcc4 or Abcc2 or Abcg2 | -
prostaglandine E2 transport (ATP-dependent) | atp c10h12n5o13p3 [cytosol] + h2o [cytosol] + prostaglandin e2 [cytosol] → H+ [cytosol] + phosphate [cytosol] + adp c10h12n5o10p2 [cytosol] + prostaglandin e2 [extracellular space] | several | - | Abcc4 | -
prostaglandine E1 transport (ATP-dependent) | atp c10h12n5o13p3 [cytosol] + h2o [cytosol] + prostaglandin e1 [cytosol] → H+ [cytosol] + phosphate [cytosol] + adp c10h12n5o10p2 [cytosol] + prostaglandin e1 [extracellular space] | several | - | Abcc4 | -
Lithocholic acid 3-sulfate ABC bile acid transporter | atp c10h12n5o13p3 [cytosol] + h2o [cytosol] + lithocholic acid 3-sulfate [cytosol] → H+ [cytosol] + phosphate [cytosol] + adp c10h12n5o10p2 [cytosol] + lithocholic acid 3-sulfate [extracellular space] | several | - | Abcc3 or Abcc4 or Abcc2 or Abcg2 | -
uracil transport via facilated diffusion | uracil [extracellular space] ⇌ uracil [cytosol] | several | - | Slc29a2 or LOC100754792 | -
Urea transport via facilitate diffusion | urea ch4n2o [extracellular space] ⇌ urea ch4n2o [cytosol] | several | - | LOC100773795 or LOC100774089 or Slc5a5 or Slc5a1 or Aqp8 or Aqp9 or Aqp10 or Aqp7 or Aqp3 or LOC113833667 | -
uridine facilated transport in cytosol | uridine [extracellular space] ⇌ uridine [cytosol] | several | - | Slc29a2 or LOC100754792 | -
Vitamin D3 uptake | calciol; (+)-vitamin d3 [extracellular space] → calciol; (+)-vitamin d3 [cytosol] | several | - | Got2 or Cd36 | -
Transport of 1-Gamma-Linolenoyl-Cholesterol, Cholesterol-Ester (18:3, Delta 6, 9, 12) | 1-gamma-linolenoyl-cholesterol, cholesterol-ester (18:3, delta 6, 9, 12) [extracellular space] ⇌ 1-gamma-linolenoyl-cholesterol, cholesterol-ester (18:3, delta 6, 9, 12) [cytosol] | several | - | - | -
Transport of 1-Timnodnoyl-Cholesterol, Cholesterol-Ester (20:5, Delta 5, 8, 11, 14, 17) | 1-timnodnoyl-cholesterol, cholesterol-ester (20:5, delta 5,8,11,14,17) [extracellular space] ⇌ 1-timnodnoyl-cholesterol, cholesterol-ester (20:5, delta 5,8,11,14,17) [cytosol] | several | - | - | -
Transport of Cholesteryl Docosahexanoate, Cholesterol-Ester (22:6, Delta 4, 7, 10, 13, 16, 19) | cholesteryl docosahexanoate, cholesterol-ester (22:6, delta 4,7,10,13,16,19) [extracellular space] ⇌ cholesteryl docosahexanoate, cholesterol-ester (22:6, delta 4,7,10,13,16,19) [cytosol] | several | - | - | -
cholesterol ester transporter | cholesterol ester [extracellular space] ⇌ cholesterol ester [cytosol] | several | - | - | -
ApoA1 vesicular transport | apoa1 [cytosol] ⇌ apoa1 [extracellular space] | several | - | - | -
ATP-binding Cassette (ABC) TCDB:3.A.1.208.9 | h2o [endoplasmic reticulum] + atp c10h12n5o13p3 [endoplasmic reticulum] + bilirubin beta-diglucuronide [endoplasmic reticulum] → H+ [endoplasmic reticulum] + adp c10h12n5o10p2 [endoplasmic reticulum] + phosphate [endoplasmic reticulum] + bilirubin beta-diglucuronide [extracellular space] | several | - | Abcc3 | -
Vesicular transport | h2o [peroxisome] + atp c10h12n5o13p3 [peroxisome] + taurocholic acid c26h45no7s [peroxisome] → H+ [peroxisome] + adp c10h12n5o10p2 [peroxisome] + phosphate [peroxisome] + taurocholic acid c26h45no7s [extracellular space] | several | - | - | -
Vesicular transport | h2o [peroxisome] + atp c10h12n5o13p3 [peroxisome] + taurochenodeoxycholate [peroxisome] → H+ [peroxisome] + adp c10h12n5o10p2 [peroxisome] + phosphate [peroxisome] + taurochenodeoxycholate [extracellular space] | several | - | - | -
Glycoside-Pentoside-Hexuronide (GPH):Cation Symporter TCDB:2.A.28.1.1 | 2 sodium [extracellular space] + taurochenodeoxycholate [extracellular space] → 2 sodium [cytosol] + taurochenodeoxycholate [cytosol] | several | - | Slc10a1 | -
Tcdb:2.A.47.1.9 Tcdb:2.A.29.7.2 | sodium [extracellular space] + citrate [extracellular space] → citrate [cytosol] + sodium [cytosol] | several | - | Slc25a1 or Slc13a5 | -
ATP-binding Cassette (ABC) TCDB:3.A.1.211.1 | atp c10h12n5o13p3 [cytosol] + h2o [cytosol] + arachidonic acid [cytosol] → H+ [cytosol] + phosphate [cytosol] + adp c10h12n5o10p2 [cytosol] + arachidonic acid [extracellular space] | several | - | Abca1 | -
Arachidonate (N-C18:1) Transport by FATP | atp c10h12n5o13p3 [cytosol] + CoA [cytosol] + arachidonic acid [extracellular space] → amp c10h12n5o7p [cytosol] + diphosphate [cytosol] + c20:4-coa [cytosol] | several | - | Slc27a1 or Slc27a4 or Cd36 | -
ATP-binding Cassette (ABC) TCDB:3.A.1.211.1 | atp c10h12n5o13p3 [cytosol] + h2o [cytosol] + lignoceric acid [cytosol] → H+ [cytosol] + phosphate [cytosol] + adp c10h12n5o10p2 [cytosol] + lignoceric acid [extracellular space] | several | - | Abca1 | -
ATP-binding Cassette (ABC) TCDB:3.A.1.211.1 | atp c10h12n5o13p3 [cytosol] + h2o [cytosol] + gm4-pool [cytosol] → H+ [cytosol] + phosphate [cytosol] + adp c10h12n5o10p2 [cytosol] + gm4-pool [extracellular space] | several | - | Abca1 | -
ATP-binding Cassette (ABC) TCDB:3.A.1.208.15 | atp c10h12n5o13p3 [cytosol] + h2o [cytosol] + reduced glutathione [cytosol] → H+ [cytosol] + phosphate [cytosol] + adp c10h12n5o10p2 [cytosol] + reduced glutathione [extracellular space] | several | - | Abcc5 | -
ATP-binding Cassette (ABC) TCDB:3.A.1.208.15 | atp c10h12n5o13p3 [cytosol] + h2o [cytosol] + glutathionyl-leuc4 [cytosol] → H+ [cytosol] + phosphate [cytosol] + adp c10h12n5o10p2 [cytosol] + glutathionyl-leuc4 [extracellular space] | several | - | Abcc5 | -
ATP-binding Cassette (ABC) TCDB:3.A.1.208.15 | atp c10h12n5o13p3 [cytosol] + h2o [cytosol] + s-glutathionyl-2-4-dinitrobenzene [cytosol] → H+ [cytosol] + phosphate [cytosol] + adp c10h12n5o10p2 [cytosol] + s-glutathionyl-2-4-dinitrobenzene [extracellular space] | several | - | Abcc5 | -
ATP-binding Cassette (ABC) TCDB:3.A.1.208.15 | atp c10h12n5o13p3 [cytosol] + h2o [cytosol] + s-glutathionyl-ethacrynic-acid [cytosol] → H+ [cytosol] + phosphate [cytosol] + adp c10h12n5o10p2 [cytosol] + s-glutathionyl-ethacrynic-acid [extracellular space] | several | - | Abcc5 | -
ATP-binding Cassette (ABC) TCDB:3.A.1.208.7 | atp c10h12n5o13p3 [cytosol] + h2o [cytosol] + urate c5h4n4o3 [cytosol] → H+ [cytosol] + phosphate [cytosol] + adp c10h12n5o10p2 [cytosol] + urate c5h4n4o3 [extracellular space] | several | - | Abcc4 | -
Organic anion transporter 5 Utilized transport | leukotriene c4 er [extracellular space] ⇌ leukotriene c4 er [cytosol] | several | - | LOC100758921 | -
Formation of Glycerol-3-Phosphate | glycerol 2-phosphate ⇌ glycerol 3-phosphate | cytosol | - | - | -
HMR 8023 | peptidyl-l-lysine [cytosol] ⇌ peptidyl-l-lysine [extracellular space] | several | - | - | -
Transport of 7, 10, 13-Hexadecatrienoic Acid into Extracellular Space | atp c10h12n5o13p3 [cytosol] + h2o [cytosol] + (z,z,z)-7,10,13-hexadecatrienoic acid [cytosol] → H+ [cytosol] + phosphate [cytosol] + adp c10h12n5o10p2 [cytosol] + (z,z,z)-7,10,13-hexadecatrienoic acid [extracellular space] | several | - | - | -
Transport of Trans-Delta-2-Heptadecanoic Acid, Extracellular | atp c10h12n5o13p3 [cytosol] + h2o [cytosol] + trans-delta-2-heptadecanoic acid [cytosol] → H+ [cytosol] + phosphate [cytosol] + adp c10h12n5o10p2 [cytosol] + trans-delta-2-heptadecanoic acid [extracellular space] | several | - | - | -
Transport of Trans, Cis, Cis-2, 11, 14-Eicosatrienoic Acid | atp c10h12n5o13p3 [cytosol] + h2o [cytosol] + trans,cis,cis-2,11,14-eicosatrienoic acid [cytosol] → H+ [cytosol] + phosphate [cytosol] + adp c10h12n5o10p2 [cytosol] + trans,cis,cis-2,11,14-eicosatrienoic acid [extracellular space] | several | - | - | -
Ganglioside Ga1 (Asialo Gm1) Endocytosis | gibberellin a1(1-) [extracellular space] → gibberellin a1(1-) [lysosome] | several | - | - | -
12-Dehydrocholic acid ABC bile acid transporter | atp c10h12n5o13p3 [cytosol] + h2o [cytosol] + 12-dehydrocholic acid; 12-oxodeoxycholic acid; 12oxo-3alpha,7alpha-dihydroxy-5beta-cholan-24-oic acid [cytosol] → H+ [cytosol] + phosphate [cytosol] + adp c10h12n5o10p2 [cytosol] + 12-dehydrocholic acid; 12-oxodeoxycholic acid; 12oxo-3alpha,7alpha-dihydroxy-5beta-cholan-24-oic acid [extracellular space] | several | - | Abcc3 or Abcb11 or Abcc2 or Abcc4 | -
12-Dehydrocholic acid transport via sodium cotransport | 12-dehydrocholic acid; 12-oxodeoxycholic acid; 12oxo-3alpha,7alpha-dihydroxy-5beta-cholan-24-oic acid [extracellular space] + 2 sodium [extracellular space] → 12-dehydrocholic acid; 12-oxodeoxycholic acid; 12oxo-3alpha,7alpha-dihydroxy-5beta-cholan-24-oic acid [cytosol] + 2 sodium [cytosol] | several | - | Slc10a1 or Slc10a2 | -
3-Dehydrochenodeoxycholic acid ABC bile acid transporter | atp c10h12n5o13p3 [cytosol] + h2o [cytosol] + 3-dehydrochenodeoxychollyc acid; 7oxo-3alpha-hydroxy-5beta-cholan-24-oic acid [cytosol] → H+ [cytosol] + phosphate [cytosol] + adp c10h12n5o10p2 [cytosol] + 3-dehydrochenodeoxychollyc acid; 7oxo-3alpha-hydroxy-5beta-cholan-24-oic acid [extracellular space] | several | - | Abcc3 or Abcb11 or Abcc2 or Abcc4 | -
3-Dehydrochenodeoxycholic acid transport via sodium cotransport | 2 sodium [extracellular space] + 3-dehydrochenodeoxychollyc acid; 7oxo-3alpha-hydroxy-5beta-cholan-24-oic acid [extracellular space] → 2 sodium [cytosol] + 3-dehydrochenodeoxychollyc acid; 7oxo-3alpha-hydroxy-5beta-cholan-24-oic acid [cytosol] | several | - | Slc10a1 or Slc10a2 | -
3-Dehydrocholic acid  ABC bile acid transporter | atp c10h12n5o13p3 [cytosol] + h2o [cytosol] + 3-dehydrocholic acid; 3oxo-7alpha,12alpha-dihydroxy-5beta-cholan-24-oic acid [cytosol] → H+ [cytosol] + phosphate [cytosol] + adp c10h12n5o10p2 [cytosol] + 3-dehydrocholic acid; 3oxo-7alpha,12alpha-dihydroxy-5beta-cholan-24-oic acid [extracellular space] | several | - | Abcc3 or Abcb11 or Abcc2 or Abcc4 | -
3-Dehydrocholic acid  transport via sodium cotransport | 2 sodium [extracellular space] + 3-dehydrocholic acid; 3oxo-7alpha,12alpha-dihydroxy-5beta-cholan-24-oic acid [extracellular space] → 2 sodium [cytosol] + 3-dehydrocholic acid; 3oxo-7alpha,12alpha-dihydroxy-5beta-cholan-24-oic acid [cytosol] | several | - | Slc10a1 or Slc10a2 | -
5-formyltetrahydrofolate transport via anion exchange | 5-formyltetrahydrofolate [extracellular space] + hydroxide ion ho [cytosol] ⇌ 5-formyltetrahydrofolate [cytosol] + hydroxide ion ho [extracellular space] | several | - | Slc19a1 | -
5-methyltetrahydrofolate transport via anion exchange | hydroxide ion ho [cytosol] + 5-methyltetrahydrofolate [extracellular space] ⇌ 5-methyltetrahydrofolate [cytosol] + hydroxide ion ho [extracellular space] | several | - | Slc19a1 | -
folate transport via anion exchange | hydroxide ion ho [cytosol] + folate [extracellular space] ⇌ hydroxide ion ho [extracellular space] + folate [cytosol] | several | - | Slc19a1 | -
Folate Transport by ABCa11 | atp c10h12n5o13p3 [cytosol] + h2o [cytosol] + folate [cytosol] → H+ [cytosol] + phosphate [cytosol] + adp c10h12n5o10p2 [cytosol] + folate [extracellular space] | several | - | Abcc1 or Abcc2 or Abcb4 or Abcc4 or Abcc5 or Abcg2 | -
tetrahydrofolate transport via anion exchange | hydroxide ion ho [cytosol] + 5,6,7,8-tetrahydrofolate [extracellular space] ⇌ 5,6,7,8-tetrahydrofolate [cytosol] + hydroxide ion ho [extracellular space] | several | - | Slc19a1 | -
Thiamine monophosphate transport in via anion antiport | hydroxide ion ho [cytosol] + thiamin monophosphate [extracellular space] ⇌ hydroxide ion ho [extracellular space] + thiamin monophosphate [cytosol] | several | - | Slc19a2 or LOC100757463 or Slc19a1 | -
Thiamine triphosphate transport in via anion antiport | 3 hydroxide ion ho [extracellular space] + thiamin triphosphate c12h16n4o10p3s [cytosol] → 3 hydroxide ion ho [cytosol] + thiamin triphosphate c12h16n4o10p3s [extracellular space] | several | - | Slc19a2 or LOC100757463 or Slc19a1 | -
7-Dehydrochenodeoxycholic acid ABC bile acid transporter | atp c10h12n5o13p3 [cytosol] + h2o [cytosol] + 7-dehydrochenodeoxycholic acid; 7oxo-3alpha-hydroxy-5beta-cholan-24-oic acid [cytosol] → H+ [cytosol] + phosphate [cytosol] + adp c10h12n5o10p2 [cytosol] + 7-dehydrochenodeoxycholic acid; 7oxo-3alpha-hydroxy-5beta-cholan-24-oic acid [extracellular space] | several | - | Abcc3 or Abcb11 or Abcc2 or Abcc4 | -
7-Dehydrochenodeoxycholic acid transport via sodium cotransport | 2 sodium [extracellular space] + 7-dehydrochenodeoxycholic acid; 7oxo-3alpha-hydroxy-5beta-cholan-24-oic acid [extracellular space] → 2 sodium [cytosol] + 7-dehydrochenodeoxycholic acid; 7oxo-3alpha-hydroxy-5beta-cholan-24-oic acid [cytosol] | several | - | Slc10a1 or Slc10a2 | -
7-Dehydrocholic acid ABC bile acid transporter | atp c10h12n5o13p3 [cytosol] + h2o [cytosol] + 7-dehydrocholic acid; 7-oxodeoxycholic acid; 7oxo-3alpha,12alpha-dihydroxy-5beta-cholan-24-oic acid [cytosol] → H+ [cytosol] + phosphate [cytosol] + adp c10h12n5o10p2 [cytosol] + 7-dehydrocholic acid; 7-oxodeoxycholic acid; 7oxo-3alpha,12alpha-dihydroxy-5beta-cholan-24-oic acid [extracellular space] | several | - | Abcc3 or Abcb11 or Abcc2 or Abcc4 | -
7-Dehydrocholic acid transport via sodium cotransport | 2 sodium [extracellular space] + 7-dehydrocholic acid; 7-oxodeoxycholic acid; 7oxo-3alpha,12alpha-dihydroxy-5beta-cholan-24-oic acid [extracellular space] → 2 sodium [cytosol] + 7-dehydrocholic acid; 7-oxodeoxycholic acid; 7oxo-3alpha,12alpha-dihydroxy-5beta-cholan-24-oic acid [cytosol] | several | - | Slc10a1 or Slc10a2 | -
L-alanine/L-asparagine Na-dependent exchange (Ala-L in) | l-asparagine [cytosol] + sodium [extracellular space] + l-alanine [extracellular space] → l-alanine [cytosol] + sodium [cytosol] + l-asparagine [extracellular space] | several | - | Slc1a5 | -
L-alanine/L-asparagine Na-dependent exchange (Asn-L in) | l-alanine [cytosol] + sodium [extracellular space] + l-asparagine [extracellular space] → l-asparagine [cytosol] + sodium [cytosol] + l-alanine [extracellular space] | several | - | Slc1a5 | -
L-alanine/L-cysteine Na-dependent exchange (Ala-L in) | l-cysteine [cytosol] + sodium [extracellular space] + l-alanine [extracellular space] → l-alanine [cytosol] + l-cysteine [extracellular space] + sodium [cytosol] | several | - | Slc1a4 or Slc1a5 | -
L-alanine/L-cysteine Na-dependent exchange (Cys-L in) | l-alanine [cytosol] + l-cysteine [extracellular space] + sodium [extracellular space] → l-cysteine [cytosol] + sodium [cytosol] + l-alanine [extracellular space] | several | - | Slc1a5 | -
L-alanine/L-glutamine Na-dependent exchange (Ala-L in) | l-glutamine [cytosol] + sodium [extracellular space] + l-alanine [extracellular space] → l-alanine [cytosol] + sodium [cytosol] + l-glutamine [extracellular space] | several | - | Slc1a5 | -
L-alanine/L-glutamine Na-dependent exchange (Gln-L in) | l-alanine [cytosol] + sodium [extracellular space] + l-glutamine [extracellular space] → l-glutamine [cytosol] + sodium [cytosol] + l-alanine [extracellular space] | several | - | Slc1a5 | -
L-alanine/L-serine Na-dependent exchange (Ala-L in) | l-serine [cytosol] + sodium [extracellular space] + l-alanine [extracellular space] → l-alanine [cytosol] + sodium [cytosol] + l-serine [extracellular space] | several | - | Slc1a5 | -
L-alanine/L-serine Na-dependent exchange (Ser-L in) | l-alanine [cytosol] + sodium [extracellular space] + l-serine [extracellular space] → l-serine [cytosol] + sodium [cytosol] + l-alanine [extracellular space] | several | - | Slc1a5 | -
Alanine-Sodium symporter | sodium [extracellular space] + l-alanine [extracellular space] → l-alanine [cytosol] + sodium [cytosol] | several | - | Slc38a1 or Slc38a2 or Slc38a4 | -
L-alanine/L-threonine Na-dependent exchange (Thr-L in) | l-alanine [cytosol] + sodium [extracellular space] + l-threonine [extracellular space] → l-threonine [cytosol] + sodium [cytosol] + l-alanine [extracellular space] | several | - | Slc1a5 | -
L-alanine/L-threonine Na-dependent exchange (Ala-L in) | l-threonine [cytosol] + sodium [extracellular space] + l-alanine [extracellular space] → l-alanine [cytosol] + sodium [cytosol] + l-threonine [extracellular space] | several | - | Slc1a5 | -
Amino Acid-Polyamine-Organocation (APC) TCDB:2.A.3.8.1 | l-tryptophan [cytosol] + l-alanine [extracellular space] ⇌ l-alanine [cytosol] + l-tryptophan [extracellular space] | several | - | Slc7a5 | -
Amino Acid-Polyamine-Organocation (APC) TCDB:2.A.3.8.1 | l-tyrosine [cytosol] + l-alanine [extracellular space] ⇌ l-alanine [cytosol] + l-tyrosine [extracellular space] | several | - | Slc7a5 | -
Amino Acid-Polyamine-Organocation (APC) TCDB:2.A.3.8.1 | l-leucine [cytosol] + l-alanine [extracellular space] ⇌ l-alanine [cytosol] + l-leucine [extracellular space] | several | - | Slc7a5 | -
Amino Acid-Polyamine-Organocation (APC) TCDB:2.A.3.8.1 | l-proline [cytosol] + l-alanine [extracellular space] ⇌ l-alanine [cytosol] + l-proline [extracellular space] | several | - | Slc7a5 | -
Amino Acid-Polyamine-Organocation (APC) TCDB:2.A.3.8.1 | l-asparagine [cytosol] + l-alanine [extracellular space] ⇌ l-alanine [cytosol] + l-asparagine [extracellular space] | several | - | Slc7a5 | -
Amino Acid-Polyamine-Organocation (APC) TCDB:2.A.3.8.1 | l-homoserine [cytosol] + l-alanine [extracellular space] ⇌ l-alanine [cytosol] + l-homoserine [extracellular space] | several | - | Slc7a5 | -
Amino Acid-Polyamine-Organocation (APC) TCDB:2.A.3.8.1 | l-isoleucine [cytosol] + l-alanine [extracellular space] ⇌ l-alanine [cytosol] + l-isoleucine [extracellular space] | several | - | Slc7a5 | -
Y+LAT2 Utilized transport | l-alanine [cytosol] + sodium [extracellular space] + l-methionine [extracellular space] → l-methionine [cytosol] + sodium [cytosol] + l-alanine [extracellular space] | several | - | Slc7a6 and Slc3a2 | -
Y+LAT2 Utilized transport | l-methionine [cytosol] + sodium [extracellular space] + l-alanine [extracellular space] → l-alanine [cytosol] + sodium [cytosol] + l-methionine [extracellular space] | several | - | Slc7a6 and Slc3a2 | -
Y+LAT2 Utilized transport | l-alanine [cytosol] + sodium [extracellular space] + l-tryptophan [extracellular space] → l-tryptophan [cytosol] + sodium [cytosol] + l-alanine [extracellular space] | several | - | Slc7a6 and Slc3a2 | -
Y+LAT2 Utilized transport | l-tryptophan [cytosol] + sodium [extracellular space] + l-alanine [extracellular space] → l-alanine [cytosol] + sodium [cytosol] + l-tryptophan [extracellular space] | several | - | Slc7a6 and Slc3a2 | -
Y+LAT2 Utilized transport | l-alanine [cytosol] + sodium [extracellular space] + l-phenylalanine [extracellular space] → l-phenylalanine [cytosol] + sodium [cytosol] + l-alanine [extracellular space] | several | - | Slc7a6 and Slc3a2 | -
Y+LAT2 Utilized transport | l-phenylalanine [cytosol] + sodium [extracellular space] + l-alanine [extracellular space] → l-alanine [cytosol] + sodium [cytosol] + l-phenylalanine [extracellular space] | several | - | Slc7a6 and Slc3a2 | -
Y+LAT2 Utilized transport | l-alanine [cytosol] + sodium [extracellular space] + l-tyrosine [extracellular space] → l-tyrosine [cytosol] + sodium [cytosol] + l-alanine [extracellular space] | several | - | Slc7a6 and Slc3a2 | -
Y+LAT2 Utilized transport | l-tyrosine [cytosol] + sodium [extracellular space] + l-alanine [extracellular space] → l-alanine [cytosol] + sodium [cytosol] + l-tyrosine [extracellular space] | several | - | Slc7a6 and Slc3a2 | -
Y+LAT2 Utilized transport | l-alanine [cytosol] + l-leucine [extracellular space] + sodium [extracellular space] → l-leucine [cytosol] + sodium [cytosol] + l-alanine [extracellular space] | several | - | Slc7a6 and Slc3a2 | -
Y+LAT2 Utilized transport | l-leucine [cytosol] + sodium [extracellular space] + l-alanine [extracellular space] → l-alanine [cytosol] + l-leucine [extracellular space] + sodium [cytosol] | several | - | Slc7a6 and Slc3a2 | -
Y+LAT2 Utilized transport | l-alanine [cytosol] + sodium [extracellular space] + l-proline [extracellular space] → l-proline [cytosol] + sodium [cytosol] + l-alanine [extracellular space] | several | - | Slc7a6 and Slc3a2 | -
Y+LAT2 Utilized transport | l-proline [cytosol] + sodium [extracellular space] + l-alanine [extracellular space] → l-alanine [cytosol] + sodium [cytosol] + l-proline [extracellular space] | several | - | Slc7a6 and Slc3a2 | -
Y+LAT2 Utilized transport | l-alanine [cytosol] + sodium [extracellular space] + l-valine [extracellular space] → l-valine [cytosol] + sodium [cytosol] + l-alanine [extracellular space] | several | - | Slc7a6 and Slc3a2 | -